One subsystem of 374_genome (pavan-kumar-s/community_modelling), a genome-scale metabolic model of an organism or community that the file does not name: 3 reactions and 1 gene.

- 2-Oxoglutarate + L-Leucine <-> L-Glutamate + 4MOP in the cytosol. L-Leucine:2-oxoglutarate aminotransferase (EC 2.6.1.6, 2.6.1.42), encoded by NODE_4_113640_112609.
- 2-Oxoglutarate + L-Valine <-> L-Glutamate + 3-Methyl-2-oxobutanoate in the cytosol. L-Valine:2-oxoglutarate aminotransferase (EC 2.6.1.6, 2.6.1.42), encoded by NODE_4_113640_112609.
- 2-Oxoglutarate + L-Isoleucine <-> L-Glutamate + 3MOP in the cytosol. L-Isoleucine:2-oxoglutarate aminotransferase (EC 2.6.1.6, 2.6.1.42), encoded by NODE_4_113640_112609.

Subsystem: L-valine degradation I